One subsystem of BiGGr 562_28149, a genome-scale metabolic model of Escherichia coli (genome 562.28149): 8 reactions and 12 genes.
The model file names no subsystems; reactions are grouped by the subsystem or pathway that their identifiers have in BiGG, VMH, KEGG or MetaCyc, so a group may be only a fragment of its pathway.

reaction | equation | compartment | EC | gene rule | PMID
alanine racemase | L-alanine ⇌ D-alanine | cytosol | 5.1.1.1 | NDOHLCFO_04248 or NDOHLCFO_01778 | -
L-alanine transaminase | 2-oxoglutarate(2-) + L-alanine ⇌ L-glutamate(1-) + pyruvate | cytosol | 2.6.1.2 | NDOHLCFO_04605 or NDOHLCFO_00010 | -
aspartate transaminase | 2-oxoglutarate(2-) + L-aspartate(1-) ⇌ L-glutamate(1-) + oxaloacetate(2-) | cytosol | 2.6.1.1 | NDOHLCFO_03145 or NDOHLCFO_01779 | -
L-asparaginase | L-asparagine + water → L-aspartate(1-) + ammonium | periplasm | 3.5.1.1, 3.5.1.38, 3.5.5.4 | NDOHLCFO_00563 | -
L-aspartase | L-aspartate(1-) → fumarate(2-) + ammonium | cytosol | 4.3.1.1 | NDOHLCFO_01868 | -
L-asparaginase | L-asparagine + water → L-aspartate(1-) + ammonium | cytosol | 3.5.1.1, 3.5.1.38, 3.5.5.4 | NDOHLCFO_03589 or NDOHLCFO_03045 | -
asparagine synthetase | L-aspartate(1-) + ATP(4-) + ammonium → adenosine 5'-monophosphate(2-) + L-asparagine + hydron + diphosphate(3-) | cytosol | 6.3.1.1, 6.3.5.4 | NDOHLCFO_01410 or NDOHLCFO_02835 | -
asparagine synthase (glutamine-hydrolysing) | L-aspartate(1-) + ATP(4-) + L-glutamine + water → adenosine 5'-monophosphate(2-) + L-asparagine + L-glutamate(1-) + hydron + diphosphate(3-) | cytosol | 6.3.5.4 | NDOHLCFO_02835 | -

Subsystem: Alanine and Aspartate Metabolism